Phenylalanine, tyrosine and tryptophan biosynthesis in Escherichia coli K-12
Subsystem of Escherichia coli K12 SEED model (ModelSEED/ProjectNotebooks), a genome-scale metabolic model of Escherichia coli K-12. It holds 16 reactions and 18 genes.
The model file names no subsystems; reactions are grouped by the subsystem or pathway that their identifiers have in BiGG, VMH, KEGG or MetaCyc, so a group may be only a fragment of its pathway.

- NADP + Shikimate <=> NADPH + H+ + 3-Dehydroshikimate in the cytosol. Shikimate:NADP+ 5-oxidoreductase (EC 1.1.1.25), encoded by (peg.1676) or (peg.3215).
- 5-Dehydroquinate <=> H2O + 3-Dehydroshikimate in the cytosol. 3-Dehydroquinate hydro-lyase (EC 4.2.1.10), encoded by peg.1677.
- H2O + Phosphoenolpyruvate + D-Erythrose4-phosphate => Phosphate + H+ + DAHP in the cytosol. Phosphoenolpyruvate:D-erythrose-4-phosphate (EC 2.5.1.54), encoded by (peg.740) or (peg.1688) or (peg.2568).
- DAHP => Phosphate + H+ + 5-Dehydroquinate in the cytosol. 2-Dehydro-3-deoxy-D-arabino-heptonate 7-phosphate phosphate-lyase (EC 4.2.3.4), encoded by peg.3324.
- ATP + Shikimate => ADP + 3-phosphoshikimate in the cytosol. ATP:shikimate 3-phosphotransferase (EC 2.7.1.71), encoded by (peg.385) or (peg.3325).
- Phosphoenolpyruvate + 3-phosphoshikimate <=> Phosphate + H+ + 5-O--1-Carboxyvinyl-3-phosphoshikimate in the cytosol. Phosphoenolpyruvate:3-phosphoshikimate (EC 2.5.1.19), encoded by peg.893.
- 5-O--1-Carboxyvinyl-3-phosphoshikimate => Phosphate + H+ + Chorismate in the cytosol. 5-O-(1-Carboxyvinyl)-3-phosphoshikimate phosphate-lyase (EC 4.2.3.5), encoded by peg.2303.
- Chorismate => Prephenate in the cytosol. Chorismate pyruvatemutase (EC 5.4.99.5), encoded by (peg.2566) or (peg.2567).
- H+ + Prephenate => H2O + CO2 + Phenylpyruvate in the cytosol. Prephenate hydro-lyase (decarboxylating) (EC 4.2.1.51), encoded by peg.2566.
- NAD + Prephenate => NADH + CO2 + p-hydroxyphenylpyruvate in the cytosol. Prephenate:NAD+ oxidoreductase(decarboxylating) (EC 1.3.1.12), encoded by peg.2567.
- L-Glutamine + Chorismate => Pyruvate + L-Glutamate + H+ + Anthranilate in the cytosol. Chorismate pyruvate-lyase (amino-accepting) (EC 4.1.3.27), encoded by (peg.1250) or (peg.1251).
- Anthranilate + PRPP => PPi + N-5-phosphoribosyl-anthranilate in the cytosol. N-(5-Phospho-D-ribosyl)anthranilate:pyrophosphate (EC 2.4.2.18), encoded by peg.1250.
- N-5-phosphoribosyl-anthranilate => 1-(2-carboxyphenylamino)-1-deoxyribulose 5-phosphate in the cytosol. N-(5-Phospho-beta-D-ribosyl)anthranilate ketol-isomerase (EC 5.3.1.24), encoded by peg.1249.
- H+ + 1-(2-carboxyphenylamino)-1-deoxyribulose 5-phosphate => H2O + CO2 + Indoleglycerol phosphate in the cytosol. 1-(2-Carboxyphenylamino)-1-deoxy-D-ribulose-5-phosphate (EC 4.1.1.48), encoded by peg.1249.
- Indoleglycerol phosphate => Glyceraldehyde3-phosphate + indol in the cytosol. (1S,2R)-1-C-(indol-3-yl)glycerol 3-phosphate (EC 4.1.2.8), encoded by (peg.1247) or (peg.1248).
- L-Serine + indol => H2O + L-Tryptophan in the cytosol. L-Serine hydro-lyase (adding indoleglycerol-phosphate) (EC 4.2.1.20), encoded by (peg.1247) or (peg.1248).

Genes: peg.893, peg.3324, peg.2303, peg.1677, peg.1676, peg.3215, peg.740, peg.1688, peg.2568, peg.385, peg.3325, peg.2566, peg.2567, peg.1247, peg.1248, peg.1249, peg.1250, peg.1251